A KEGG organism pathway
Organism: Streptomyces sp. RPA4-5 (Prokaryotes > Bacteria > Actinomycetota > Streptomyces)
The steps and any description are KEGG's general ones. This genome's genes are matched to them by orthology.
Only part of this genome's gene assignments is listed here.

[Genes]
  rpoB (HEP86_18290): DNA-directed RNA polymerase subunit beta [K03043; EC 2.7.7.6]

The pathway described above: RNA polymerase - Streptomyces sp. RPA4-5
KEGG pathway srpa03020
Class: Genetic Information Processing > Transcription
